Vitamin B12 metabolism in Homo sapiens
Subsystem of ecModel (SysBioChalmers/EnzymeConstrained_humanModels), a genome-scale metabolic model of Homo sapiens. It holds 15 reactions and 2 genes.

reaction | equation | compartment | EC | gene rule | PMID
HMR_8613 | 2 aquacob(III)alamin + H+ + NADH → 2 cob(II)alamin + 2 H2O + NAD+ | cytosol | - | - | -
(arm) | ATP + cob(II)alamin + H+ → pmet_HMR_8615 | mitochondria | - | MMAB or ENSG00000151611 | -
(No1) | pmet_HMR_8615 [mitochondria] + 9.3339e-07 prot_Q96EY8 [extracellular] → cob(I)alamin [mitochondria] + triphosphate [mitochondria] | several | - | MMAB | -
(arm) | ATP + cob(I)alamin + H+ → pmet_HMR_8616 | mitochondria | - | MMAB or ENSG00000151611 | -
(No1) | 9.3339e-07 prot_Q96EY8 [extracellular] + pmet_HMR_8616 [mitochondria] → cobamide-coenzyme [mitochondria] + triphosphate [mitochondria] | several | - | MMAB | -
(reversible) (arm) | cobamide-coenzyme + triphosphate → pmet_HMR_8616_REV | mitochondria | - | MMAB or ENSG00000151611 | -
(reversible) (No1) | 9.3339e-07 prot_Q96EY8 [extracellular] + pmet_HMR_8616_REV [mitochondria] → ATP [mitochondria] + cob(I)alamin [mitochondria] + H+ [mitochondria] | several | - | MMAB | -
Cob(I)Alamin Adenosyltransferase, Mitochondrial (No1) | ATP [mitochondria] + cob(I)alamin [mitochondria] + H+ [mitochondria] + 2.1368e-06 prot_Q8IVH4 [extracellular] → cobamide-coenzyme [mitochondria] + triphosphate [mitochondria] | several | - | ENSG00000151611 | -
Cob(I)Alamin Adenosyltransferase, Mitochondrial (reversible) (No1) | cobamide-coenzyme [mitochondria] + triphosphate [mitochondria] + 2.1204e-06 prot_Q8IVH4 [extracellular] → ATP [mitochondria] + cob(I)alamin [mitochondria] + H+ [mitochondria] | several | - | ENSG00000151611 | -
(reversible) (arm) | cob(I)alamin + triphosphate → pmet_HMR_8615_REV | mitochondria | - | MMAB or ENSG00000151611 | -
(reversible) (No1) | 9.3339e-07 prot_Q96EY8 [extracellular] + pmet_HMR_8615_REV [mitochondria] → ATP [mitochondria] + cob(II)alamin [mitochondria] + H+ [mitochondria] | several | - | MMAB | -
(reversible) (No2) | 2.1204e-06 prot_Q8IVH4 [extracellular] + pmet_HMR_8615_REV [mitochondria] → ATP [mitochondria] + cob(II)alamin [mitochondria] + H+ [mitochondria] | several | - | ENSG00000151611 | -
(reversible) (No2) | 2.1204e-06 prot_Q8IVH4 [extracellular] + pmet_HMR_8616_REV [mitochondria] → ATP [mitochondria] + cob(I)alamin [mitochondria] + H+ [mitochondria] | several | - | ENSG00000151611 | -
(No2) | 2.1368e-06 prot_Q8IVH4 [extracellular] + pmet_HMR_8616 [mitochondria] → cobamide-coenzyme [mitochondria] + triphosphate [mitochondria] | several | - | ENSG00000151611 | -
(No2) | pmet_HMR_8615 [mitochondria] + 2.1368e-06 prot_Q8IVH4 [extracellular] → cob(I)alamin [mitochondria] + triphosphate [mitochondria] | several | - | ENSG00000151611 | -

Genes: MMAB, ENSG00000151611